One subsystem of Gut microbiome atlas model msp_0936c, a genome-scale metabolic model of Helicobacter winghamensis (metagenomic species pangenome msp_0936c): 15 reactions.
The model file names no subsystems; reactions are grouped by the subsystem or pathway that their identifiers have in BiGG, VMH, KEGG or MetaCyc, so a group may be only a fragment of its pathway.

reaction | equation | compartment | EC | gene rule | PMID
CTP:N-acylneuraminate cytidylyltransferase | CTP + Neu5Ac -> PPi + CMP-N-acetylneuraminate | cytosol | 2.7.7.43 | - | -
D-Glucosamine 1-phosphate 1,6-phosphomutase | D-Glucosamine1-phosphate <-> D-Glucosamine phosphate | cytosol | 5.4.2.10, 5.4.2.2 | - | -
CDP-4-dehydro-3,6-dideoxy-D-glucose:NAD+ 3-oxydoreductase | NADH + H+ + CDP-4-dehydro-6-deoxy-D-glucose -> H2O + NAD + CDP-4-dehydro-3,6-dideoxy-D-glucose | cytosol | 1.17.1.1 | - | -
CDP-4-dehydro-3,6-dideoxy-D-glucose:NADP+ 3-oxydoreductase | NADPH + H+ + CDP-4-dehydro-6-deoxy-D-glucose -> H2O + NADP + CDP-4-dehydro-3,6-dideoxy-D-glucose | cytosol | 1.17.1.1 | - | -
CTP:N-acylneuraminate cytidylyltransferase | CTP + NeuNGc -> PPi + CMP-NeuNGc | cytosol | 2.7.7.43 | - | -
UDP-2-acetamido-4-amino-2,4,6-trideoxyglucose:2-oxoglutarate | 2-Oxoglutarate + UDP-2-acetamido-4-amino-2,4,6-trideoxyglucose -> L-Glutamate + UDP-2-acetamido-4-dehydro-2,6-dideoxyglucose | cytosol | 2.6.1.34 | - | -
Acetyl-CoA:D-glucosamine-1-phosphate N-acetyltransferase | Acetyl-CoA + D-Glucosamine1-phosphate -> CoA + H+ + N-Acetyl-D-glucosamine1-phosphate | cytosol | 2.3.1.157, 2.3.1.4 | - | -
UTP:N-acetyl-alpha-D-glucosamine-1-phosphate uridylyltransferase | UTP + N-Acetyl-D-glucosamine1-phosphate <-> PPi + UDP-N-acetylglucosamine | cytosol | 2.7.7.23 | - | -
UDP-N-acetyl-D-glucosamine 2-epimerase | UDP-N-acetylglucosamine <-> UDP-N-acetyl-D-mannosamine | cytosol | 5.1.3.14 | - | -
rxn01953 | H2O + UDP-N-acetyl-D-mannosamine -> UDP + N-Acetyl-D-mannosamine | cytosol | 3.1.4.-, 5.1.3.14 | - | -
Phosphoenolpyruvate:UDP-N-acetyl-D-glucosamine | UDP-N-acetylglucosamine + Phosphoenolpyruvate <-> Phosphate + H+ + UDP-N-acetylglucosamine enolpyruvate | cytosol | 2.5.1.7 | - | -
UDP-N-acetylmuramate:NADP+ oxidoreductase | NADPH + H+ + UDP-N-acetylglucosamine enolpyruvate -> NADP + UDP-MurNAc | cytosol | 1.1.1.158 | - | -
rxn04703 | H2O + 2 NAD + UDP-N-acetyl-D-galactosamine -> 2 NADH + 3 H+ + UDP-N-acetyl-D-galactosaminuronic acid | cytosol | 1.1.1.- | - | -
rxn07474 | 2-Oxoglutarate + UDP-L-Ara4N -> L-Glutamate + UDP-L-Ara4O | cytosol | 2.6.1.- | - | -
N-acetylmuramate 6-phosphate hydrolase | H2O + MurNAc 6-phosphate -> D-Lactate + N-Acetyl-D-glucosamine 6-phosphate | cytosol | 4.2.1.126 | - | -

Subsystem: Amino sugar and nucleotide sugar metabolism